CAG-269_sp904419495 (ParkinsonLab/Chicken_microbiome): streptorubin B biosynthesis
Organism: an organism or community that the file does not name
47 reactions and 6 genes.

- H+ + NADH + (2E)-Dodecenoyl-[acp] => NAD + Dodecanoyl-ACP in the cytosol. Dodecanoyl-[acyl-carrier protein]:malonyl-CoA C-acyltransferase(decarboxylating, oxoacyl- and enoyl-reducing) (EC 1.3.1.9), encoded by k141_111_971_2344 or k141_460_4377_2974 or k141_516_10583_11326 or k141_761_5952_6725.
- H+ + Dodecanoyl-ACP + Malonyl-acyl-carrierprotein- => CO2 + 3-oxotetradecanoyl-acp + ACP in the cytosol. dodecanoyl-[acyl-carrier-protein]:malonyl-[acyl-carrier-protein] C-acyltransferase (decarboxylating) (EC 2.3.1.179, 2.3.1.41), encoded by k141_111_971_2344 or k141_460_4377_2974 or k141_516_10583_11326 or k141_516_11448_12674 or k141_516_8510_9448.
- Acetyl-CoA + ACP <=> CoA + Acetyl-ACP in the cytosol. acetyl-CoA:[acyl-carrier-protein] S-acetyltransferase (EC 2.3.1.85, 2.3.1.86), encoded by k141_111_971_2344 or k141_460_4377_2974 or k141_516_10583_11326 or k141_516_8510_9448.
- H+ + Malonyl-acyl-carrierprotein- + Acetyl-ACP => CO2 + Acetoacetyl-ACP + ACP in the cytosol. Acyl-[acyl-carrier-protein]:malonyl-[acyl-carrier-protein] C-acyltransferase (decarboxylating) (EC 2.3.1.179, 2.3.1.41), encoded by k141_111_971_2344 or k141_460_4377_2974 or k141_516_10583_11326 or k141_516_11448_12674 or k141_516_8510_9448.
- (R)-3-Hydroxybutanoyl-[acyl-carrier protein] => H2O + But-2-enoyl-[acyl-carrier protein] in the cytosol. (3R)-3-Hydroxybutanoyl-[acyl-carrier-protein] hydro-lyase (EC 4.2.1.59, 4.2.1.58, 4.2.1.60, 4.2.1.61), no gene assigned.
- H+ + NADH + But-2-enoyl-[acyl-carrier protein] => NAD + Butyryl-ACP in the cytosol. Butyryl-[acyl-carrier protein]:malonyl-CoA C-acyltransferase(decarboxylating, oxoacyl- and enoyl-reducing) (EC 1.3.1.9), encoded by k141_111_971_2344 or k141_460_4377_2974 or k141_516_10583_11326 or k141_761_5952_6725.
- H+ + Butyryl-ACP + Malonyl-acyl-carrierprotein- => CO2 + 3-Oxohexanoyl-[acp] + ACP in the cytosol. butyryl-[acyl-carrier protein]:malonyl-[acyl-carrier-protein] C-acyltransferase (decarboxylating) (EC 2.3.1.179, 2.3.1.41), encoded by k141_111_971_2344 or k141_460_4377_2974 or k141_516_10583_11326 or k141_516_11448_12674 or k141_516_8510_9448.
- (R)-3-Hydroxyacyl-[acyl-carrier protein] <=> H2O + But-2-enoyl-[acyl-carrier protein] in the cytosol. 3-hydroxyacyl-[acyl-carrier-protein] dehydratase (n-C4:0) (EC 4.2.1.59, 4.2.1.58, 4.2.1.60, 4.2.1.61), no gene assigned.
- D-3-Hydroxyhexanoyl-[acp] <=> H2O + (2E)-Hexenoyl-[acp] in the cytosol. (3R)-3-Hydroxybutanoyl-[acyl-carrier-protein] hydro-lyase (EC 2.3.1.85, 2.3.1.86), encoded by k141_111_971_2344 or k141_460_4377_2974 or k141_516_10583_11326.
- H+ + NADH + (2E)-Hexenoyl-[acp] => NAD + Hexanoyl-ACP in the cytosol. Hexanoyl-[acyl-carrier protein]:malonyl-CoA C-acyltransferase(decarboxylating, oxoacyl- and enoyl-reducing) (EC 1.3.1.9), encoded by k141_111_971_2344 or k141_460_4377_2974 or k141_516_10583_11326 or k141_761_5952_6725.
- H+ + Hexanoyl-ACP + Malonyl-acyl-carrierprotein- => CO2 + 3-oxooctanoyl-acp + ACP in the cytosol. hexanoyl-[acyl-carrier protein]:malonyl-[acyl-carrier-protein] C-acyltransferase (decarboxylating) (EC 2.3.1.179, 2.3.1.41), encoded by k141_111_971_2344 or k141_460_4377_2974 or k141_516_10583_11326 or k141_516_11448_12674 or k141_516_8510_9448.
- R-3-hydroxypalmitoyl-acyl-carrierprotein- <=> H2O + (2E)-Hexadecenoyl-[acp] in the cytosol. (3R)-3-Hydroxypalmitoyl-[acyl-carrier-protein] hydro-lyase (EC 2.3.1.85, 2.3.1.86), encoded by k141_111_971_2344 or k141_460_4377_2974 or k141_516_10583_11326.
- H+ + NADH + (2E)-Hexadecenoyl-[acp] => NAD + hexadecanoyl-acp in the cytosol. Hexadecanoyl-[acyl-carrier protein]:malonyl-CoA C-acyltransferase(decarboxylating, oxoacyl- and enoyl-reducing) (EC 1.3.1.9), encoded by k141_111_971_2344 or k141_460_4377_2974 or k141_516_10583_11326 or k141_761_5952_6725.
- H+ + NADH + (2E)-Hexadecenoyl-[acp] => NAD + Palmitoyl-ACP in the cytosol. trans hexadecenoyl-[acp] reductase (EC 1.3.1.9), encoded by k141_761_5952_6725.
- H+ + Malonyl-acyl-carrierprotein- + Palmitoyl-ACP => CO2 + ACP + 3-Oxooctadecanoyl-[acyl-carrier protein] in the cytosol. 3-oxoacyl-[acyl-carrier-protein] synthase (n-C18:0) (EC 2.3.1.179, 2.3.1.41), encoded by k141_516_11448_12674.
- (R)-3-Hydroxydecanoyl-[acyl-carrier protein] <=> H2O + (2E)-Decenoyl-[acp] in the cytosol. (3R)-3-Hydroxybutanoyl-[acyl-carrier-protein] hydro-lyase (EC 2.3.1.85, 2.3.1.86), encoded by k141_111_971_2344 or k141_460_4377_2974 or k141_516_10583_11326.
- H+ + NADH + (2E)-Decenoyl-[acp] => NAD + Decanoyl-ACP in the cytosol. Decanoyl-[acyl-carrier protein]:malonyl-CoA C-acyltransferase(decarboxylating, oxoacyl- and enoyl-reducing) (EC 1.3.1.9), encoded by k141_111_971_2344 or k141_460_4377_2974 or k141_516_10583_11326 or k141_761_5952_6725.
- H+ + Decanoyl-ACP + Malonyl-acyl-carrierprotein- => CO2 + 3-oxododecanoyl-acp + ACP in the cytosol. Decanoyl-[acyl-carrier protein]:malonyl-[acyl-carrier-protein] C-acyltransferase (decarboxylating) (EC 2.3.1.179, 2.3.1.41), encoded by k141_111_971_2344 or k141_460_4377_2974 or k141_516_10583_11326 or k141_516_11448_12674 or k141_516_8510_9448.
- (R)-3-Hydroxyoctanoyl-[acyl-carrier protein] => H2O + (2E)-Octenoyl-[acp] in the cytosol. (3R)-3-Hydroxybutanoyl-[acyl-carrier-protein] hydro-lyase (EC 2.3.1.85, 2.3.1.86), encoded by k141_111_971_2344 or k141_460_4377_2974 or k141_516_10583_11326.
- H+ + NADH + (2E)-Octenoyl-[acp] => NAD + Octanoyl-ACP in the cytosol. Octanoyl-[acyl-carrier protein]:malonyl-CoA C-acyltransferase(decarboxylating, oxoacyl- and enoyl-reducing) (EC 1.3.1.9), encoded by k141_111_971_2344 or k141_460_4377_2974 or k141_516_10583_11326 or k141_761_5952_6725.
- H+ + Octanoyl-ACP + Malonyl-acyl-carrierprotein- => CO2 + 3-oxodecanoyl-acp + ACP in the cytosol. Octanoyl-[acyl-carrier protein]:malonyl-[acyl-carrier-protein] C-acyltransferase (decarboxylating) (EC 2.3.1.179, 2.3.1.41), encoded by k141_111_971_2344 or k141_460_4377_2974 or k141_516_10583_11326 or k141_516_11448_12674 or k141_516_8510_9448.
- HMA <=> H2O + (2E)-Tetradecenoyl-[acp] in the cytosol. (3R)-3-Hydroxypalmitoyl-[acyl-carrier-protein] hydro-lyase (EC 2.3.1.85, 2.3.1.86), encoded by k141_111_971_2344 or k141_460_4377_2974 or k141_516_10583_11326.
- H+ + NADH + (2E)-Tetradecenoyl-[acp] => NAD + Myristoyl-ACP in the cytosol. Tetradecanoyl-[acyl-carrier protein]:malonyl-CoA C-acyltransferase(decarboxylating, oxoacyl- and enoyl-reducing) (EC 1.3.1.9), encoded by k141_111_971_2344 or k141_460_4377_2974 or k141_516_10583_11326 or k141_761_5952_6725.
- H+ + Myristoyl-ACP + Malonyl-acyl-carrierprotein- => CO2 + 3-oxohexadecanoyl-acp + ACP in the cytosol. Tetradecanoyl-[acyl-carrier protein]:malonyl-[acyl-carrier-protein] C-acyltransferase (decarboxylating) (EC 2.3.1.179, 2.3.1.41), encoded by k141_111_971_2344 or k141_460_4377_2974 or k141_516_10583_11326 or k141_516_11448_12674 or k141_516_8510_9448.
- H+ + NADH + trans-2,3-Dehydroacyl-[acyl-carrier protein] => NAD + Acyl-[acyl-carrier protein] in the cytosol. acyl-[acyl-carrier-protein]:NAD+ oxidoreductase (EC 1.3.1.9), encoded by k141_761_5952_6725.
- R-3-hydroxypalmitoyl-acyl-carrierprotein- <=> H2O + 2-Hexadecenoyl-[acyl-carrier protein] in the cytosol. (3R)-3-Hydroxypalmitoyl-[acyl-carrier protein] hydro-lyase (EC 4.2.1.59, 4.2.1.58, 4.2.1.60, 4.2.1.61), no gene assigned.
- H+ + NADH + (2E)-Octadecenoyl-[acp] => NAD + Stearoyl-[acyl-carrier protein] in the cytosol. rxn07579 (EC 1.3.1.9), encoded by k141_761_5952_6725.
- (R)-3-hydroxy-cis-dodec-5-enoyl-[acyl-carrier protein] => H2O + trans-3-cis-5-dodecenoyl-[acyl-carrier protein] in the cytosol. 3-hydroxyacyl-[acyl-carrier-protein] dehydratase (n-C12:1) (EC 4.2.1.59, 4.2.1.58, 4.2.1.60, 4.2.1.61), no gene assigned.
- H+ + NADH + trans-3-cis-5-dodecenoyl-[acyl-carrier protein] <=> NAD + cis-dodec-5-enoyl-[acyl-carrier protein] in the cytosol. enoyl-[acyl-carrier-protein] reductase (NADH) (n-C12:1) (EC 1.3.1.9), encoded by k141_761_5952_6725.
- H+ + Malonyl-acyl-carrierprotein- + cis-dodec-5-enoyl-[acyl-carrier protein] => CO2 + ACP + 3-oxo-cis-myristol-7-eoyl-[acyl-carrier protein] in the cytosol. 3-oxoacyl-[acyl-carrier-protein] synthase (n-C14:1) (EC 2.3.1.179, 2.3.1.41), encoded by k141_516_11448_12674.
- (R)-3-hydroxy-cis-myristol-7-eoyl-[acyl-carrier protein] => H2O + trans-3-cis-7-myristoleoyl-[acyl-carrier protein] in the cytosol. 3-hydroxyacyl-[acyl-carrier-protein] dehydratase (n-C14:1) (EC 4.2.1.59, 4.2.1.58, 4.2.1.60, 4.2.1.61), no gene assigned.
- H+ + NADH + trans-3-cis-7-myristoleoyl-[acyl-carrier protein] <=> NAD + Tetradecenoyl-ACP in the cytosol. enoyl-[acyl-carrier-protein] reductase (NADH) (n-C14:1) (EC 1.3.1.9), encoded by k141_761_5952_6725.
- H+ + Malonyl-acyl-carrierprotein- + Tetradecenoyl-ACP => CO2 + ACP + 3-oxo-cis-palm-9-eoyl-[acyl-carrier protein] in the cytosol. 3-oxoacyl-[acyl-carrier-protein] synthase (n-C16:1) (EC 2.3.1.179, 2.3.1.41), encoded by k141_516_11448_12674.
- (R)-3-hydroxy-cis-palm-9-eoyl-[acyl-carrier protein] => H2O + trans-3-cis-9-palmitoleoyl-[acyl-carrier protein] in the cytosol. 3-hydroxyacyl-[acyl-carrier-protein] dehydratase (n-C16:1) (EC 4.2.1.59, 4.2.1.58, 4.2.1.60, 4.2.1.61), no gene assigned.
- H+ + NADH + trans-3-cis-9-palmitoleoyl-[acyl-carrier protein] <=> NAD + Hexadecenoyl-ACP in the cytosol. enoyl-[acyl-carrier-protein] reductase (NADH) (n-C16:1) (EC 1.3.1.9), encoded by k141_761_5952_6725.
- H+ + Malonyl-acyl-carrierprotein- + Hexadecenoyl-ACP => CO2 + ACP + 3-oxo-cis-vacc-11-enoyl-[acyl-carrier protein] in the cytosol. 3-oxoacyl-[acyl-carrier-protein] synthase (n-C18:1) (EC 2.3.1.179, 2.3.1.41), encoded by k141_516_11448_12674.
- R-3-Hydroxyoctadecanoyl-acyl-carrierprotein- => H2O + trans-octadec-2-enoyl-[acyl-carrier protein] in the cytosol. 3-hydroxyacyl-[acyl-carrier-protein] dehydratase (n-C18:0) (EC 4.2.1.59, 4.2.1.58, 4.2.1.60, 4.2.1.61), no gene assigned.
- (R)-3-hydroxy-cis-vacc-11-enoyl-[acyl-carrier protein] => H2O + trans-3-cis-11-vacceoyl-[acyl-carrier protein] in the cytosol. 3-hydroxyacyl-[acyl-carrier-protein] dehydratase (n-C18:1) (EC 4.2.1.59, 4.2.1.58, 4.2.1.60, 4.2.1.61), no gene assigned.
- H+ + NADH + trans-3-cis-11-vacceoyl-[acyl-carrier protein] <=> NAD + Octadecenoyl-ACP in the cytosol. enoyl-[acyl-carrier-protein] reductase (NADH) (n-C18:1) (EC 1.3.1.9), encoded by k141_761_5952_6725.
- H+ + Malonyl-acyl-carrierprotein- + cis-dec-3-enoyl-[acyl-carrier protein] => CO2 + ACP + 3-oxo-cis-dodec-5-enoyl-[acyl-carrier protein] in the cytosol. 3-oxoacyl-[acyl-carrier-protein] synthase (n-C12:1) (EC 2.3.1.179, 2.3.1.41), encoded by k141_516_11448_12674.
- H+ + Acetyl-CoA + Malonyl-acyl-carrierprotein- => CO2 + CoA + Acetoacetyl-ACP in the cytosol. beta-ketoacyl-ACP synthase (2) (EC 2.3.1.180), encoded by k141_516_8510_9448.
- 12 H+ + 8 NADPH + 4 Malonyl-acyl-carrierprotein- + Iso-C6:0 ACP => 4 H2O + 4 CO2 + 8 NADP + 4 ACP + Iso-C14:0 ACP in the cytosol. b-ketoacyl synthetase (Iso-C14:0) (EC 2.3.1.179, 2.3.1.41), encoded by k141_516_11448_12674.
- 12 H+ + 8 NADPH + 4 Malonyl-acyl-carrierprotein- + Iso-C7:0 ACP => 4 H2O + 4 CO2 + 8 NADP + 4 ACP + iso-C15:0 ACP in the cytosol. b-ketoacyl synthetase (Iso-C15:0) (EC 2.3.1.179, 2.3.1.41), encoded by k141_516_11448_12674.
- 15 H+ + 10 NADPH + 5 Malonyl-acyl-carrierprotein- + Fatty Acid (n-C5:0 ACP) => 5 H2O + 5 CO2 + 10 NADP + 5 ACP + pentadecanoyl-ACP (n-C15:0ACP) in the cytosol. b-ketoacyl synthetase (C15:0) (EC 2.3.1.179, 2.3.1.41), encoded by k141_516_11448_12674.
- 15 H+ + 10 NADPH + 5 Malonyl-acyl-carrierprotein- + Iso-C6:0 ACP => 5 H2O + 5 CO2 + 10 NADP + 5 ACP + Iso-C16:0 ACP in the cytosol. b-ketoacyl synthetase (Iso-C16:0) (EC 2.3.1.179, 2.3.1.41), encoded by k141_516_11448_12674.
- 18 H+ + 12 NADPH + 6 Malonyl-acyl-carrierprotein- + Fatty Acid (n-C5:0 ACP) => 6 H2O + 6 CO2 + 12 NADP + 6 ACP + heptadecanoyl-ACP (n-C17:0ACP) in the cytosol. b-ketoacyl synthetase (C17:0) (EC 2.3.1.179, 2.3.1.41), encoded by k141_516_11448_12674.
- H+ + Malonyl-acyl-carrierprotein- => CO2 + Acetyl-ACP in the cytosol. MALONYL-ACPDECARBOX-RXN (EC 2.3.1.179, 2.3.1.41), encoded by k141_516_11448_12674.